1747.94 (emmamglass/PATHGENN): Tyrosine metabolism
Organism: Cutibacterium acnes
13 reactions and 9 genes.
The model file names no subsystems; reactions are grouped by the subsystem or pathway that their identifiers have in BiGG, VMH, KEGG or MetaCyc, so a group may be only a fragment of its pathway.
The model names genes by KEGG entries, such as pad:TIIST44_05945. These are probably homologs, not this organism's own genes.

1. Adrenaline Oxidase, EC 1.4.3.4
   L-Adrenaline + H2O + O2 => H2O2 + Methanamine + 3,4-Dihydroxymandelaldehyde  (cytosol)
   Genes: pad:TIIST44_05945

2. 3,4-Dihydroxyphenylglycolaldehyde Reductase, EC 1.1.1.1
   3,4-Dihydroxymandelaldehyde + NADH + H+ <=> 3,4-Dihydroxyphenylethyleneglycol + NAD  (cytosol)
   Genes: reh:H16_B1699 or wei:EQG49_11970 or ngg:RG540_CH02840 or msg:MSMEI_6651 or bul:BW21_1944

3. Normetanephrine Oxidase, EC 1.4.3.4
   L-Normetanephrine + H2O + O2 => 3-Methoxy-4-hydroxyphenylglycolaldehyde + NH3 + H2O2  (cytosol)
   Genes: pad:TIIST44_05945

4. 4-(2-Aminoethyl)-1,2-benzenediol:oxygen, EC 1.4.3.21, 1.4.3.4, 1.4.3.6
   Dopamine + H2O + O2 => Protocatechuatealdehyde + NH3 + H2O2  (cytosol)
   Genes: pad:TIIST44_05945

5. Tyramine:oxygen oxidoreductase(deaminating)(flavin-containing), EC 1.4.3.21, 1.4.3.4, 1.4.3.6
   Tyramine + H2O + O2 => 4-Hydroxyphenylacetaldehyde + NH3 + H2O2  (cytosol)
   Genes: pad:TIIST44_05945

6. Metanephrine Oxidase, EC 1.4.3.4
   L-Metanephrine + H2O + O2 => H2O2 + Methanamine + 3-Methoxy-4-hydroxyphenylglycolaldehyde  (cytosol)
   Genes: pad:TIIST44_05945

7. 3-Methoxytyramine:Oxygen Oxidoreductase (Deaminating) (Copper-Containing), EC 1.4.3.4
   3-Methoxytyramine + H2O + O2 => 3-Methoxy-4-hydroxyphenylacetaldehyde + NH3 + H2O2  (cytosol)
   Genes: pad:TIIST44_05945

8. Noradrenaline Oxidase, EC 1.4.3.4
   Arterenol + H2O + O2 => NH3 + H2O2 + 3,4-Dihydroxymandelaldehyde  (cytosol)
   Genes: pad:TIIST44_05945

9. 5-Oxopent-3-ene-1,2,5-tricarboxylate carboxy-lyase, EC 4.1.1.68
   5-Carboxy-2-oxohept-3-enedioate + H+ => 2-Hydroxyhepta-2,4-dienedioate + CO2  (cytosol)
   Genes: say:TPY_2464

10. rxn02885, EC 5.3.2.M1, 5.3.3.-
   2-Oxohept-3-enedioate <=> 2-Hydroxyhepta-2,4-dienedioate  (cytosol)
   Genes: say:TPY_2464

11. 3-Maleylpyruvate cis-trans-isomerase, EC 5.2.1.2, 5.2.1.4
   Maleylpyruvate <=> 3-Fumarylpyruvate  (cytosol)
   Genes: pad:TIIST44_10440

12. 3-Hydroxyphenylacetate,NADH:oxygen oxidoreductase (3-hydroxylating), EC 1.14.13.3, 1.14.14.9
   3-Hydroxyphenylacetate + NADH + O2 + H+ => Homoprotocatechuate + H2O + NAD  (cytosol)
   Genes: bmu:Bmul_5076

13. 4-hydroxyphenylacetate,NADH:oxygen oxidoreductase (3-hydroxylating), EC 1.14.13.3, 1.14.14.9
   4-Hydroxyphenylacetate + NADH + O2 + H+ => Homoprotocatechuate + H2O + NAD  (cytosol)
   Genes: bmu:Bmul_5076